Bacillus_amyloliquefaciens_strain_ONU_553_SEED_model (emmamglass/reconstructor): Pyrimidine metabolism
Organism: Bacillus amyloliquefaciens
50 reactions and 41 genes.
The model file names no subsystems; reactions are grouped by the subsystem or pathway that their identifiers have in BiGG, VMH, KEGG or MetaCyc, so a group may be only a fragment of its pathway.

1. ATP:CMP phosphotransferase, EC 2.7.4.14, 2.7.4.25
   ATP + CMP + H+ <=> ADP + CDP  (cytosol_0)
   Genes: fig|1390.556.peg.2195

2. 2'-Deoxycytidine diphosphate:oxidized-thioredoxin 2'-oxidoreductase, EC 1.17.4.1
   CDP + trdrd => H2O + dCDP + trdox  (cytosol_0)
   Genes: fig|1390.556.peg.1811 and fig|1390.556.peg.1812 and fig|1390.556.peg.1813

3. ATP dCDP phosphotransferase, EC 2.7.4.6
   ATP + dCDP <=> ADP + dCTP  (cytosol_0)
   Genes: fig|1390.556.peg.2178

4. dCTP aminohydrolase (dUMP-forming), EC 3.5.4.30
   2 H2O + dCTP <=> PPi + NH3 + H+ + dUMP  (cytosol_0)
   Genes: fig|1390.556.peg.2462

5. ATP:deoxyuridine 5'-phosphotransferase, EC 2.7.1.21
   ATP + Deoxyuridine <=> ADP + H+ + dUMP  (cytosol_0)
   Genes: fig|1390.556.peg.3557

6. ATP dUMP phosphotransferase, EC 2.7.4.4, 2.7.4.9
   ATP + H+ + dUMP <=> ADP + dUDP  (cytosol_0)
   Genes: fig|1390.556.peg.1719 or fig|1390.556.peg.1635

7. ATP dUDP phosphotransferase, EC 2.7.4.6
   ATP + dUDP <=> ADP + dUTP  (cytosol_0)
   Genes: fig|1390.556.peg.2178

8. dUTP nucleotidohydrolase, EC 3.6.1.19, 3.6.1.23
   H2O + dUTP => PPi + 2 H+ + dUMP  (cytosol_0)
   Genes: fig|1390.556.peg.2927

9. 2 Deoxyuridine 5 monophosphate phosphohydrolase, EC 3.1.3.5
   H2O + dUMP => Phosphate + Deoxyuridine  (cytosol_0)
   Genes: fig|1390.556.peg.834

10. deoxyuridine:orthophosphate 2-deoxy-D-ribosyltransferase, EC 2.4.2.1, 2.4.2.23, 2.4.2.3
   Phosphate + Deoxyuridine <=> Uracil + deoxyribose-1-phosphate  (cytosol_0)
   Genes: (fig|1390.556.peg.2252 or fig|1390.556.peg.2044) or fig|1390.556.peg.3790

11. 5,6-Dihydrouracil:NAD+ oxidoreductase, EC 1.3.1.1
   NAD + Hydrouracil <=> NADH + H+ + Uracil  (cytosol_0)
   Genes: fig|1390.556.peg.2166

12. UMP diphosphate phospho alpha D ribosyltransferase, EC 2.4.2.9
   Uracil + PRPP => PPi + H+ + UMP  (cytosol_0)
   Genes: fig|1390.556.peg.3541 and fig|1390.556.peg.1612

13. Uridine 5'-monophosphate phosphohydrolase, EC 3.1.3.5
   H2O + UMP => Phosphate + Uridine  (cytosol_0)
   Genes: fig|1390.556.peg.834

14. Uridine phosphate alpha D ribosyltransferase, EC 2.4.2.2, 2.4.2.3
   Phosphate + Uridine <=> Uracil + Ribose 1-phosphate  (cytosol_0)
   Genes: fig|1390.556.peg.3790

15. Cytidine:orthophosphate alpha-D-ribosyltransferase, EC 2.4.2.2
   Phosphate + Cytidine <=> Cytosine + Ribose 1-phosphate  (cytosol_0)
   Genes: fig|1390.556.peg.3790

16. GTP:uridine 5'-phosphotransferase, EC 2.7.1.48
   GTP + Uridine <=> GDP + H+ + UMP  (cytosol_0)
   Genes: fig|1390.556.peg.2555

17. ATP UMP phosphotransferase, EC 2.7.4.14, 2.7.4.22, 2.7.4.4
   ATP + H+ + UMP <=> ADP + UDP  (cytosol_0)
   Genes: fig|1390.556.peg.1719 or fig|1390.556.peg.142 or fig|1390.556.peg.1635

18. ATP:uridine 5'-phosphotransferase, EC 2.7.1.48
   ATP + Uridine <=> ADP + H+ + UMP  (cytosol_0)
   Genes: fig|1390.556.peg.2555

19. ITP:uridine 5'-phosphotransferase, EC 2.7.1.48
   ITP + Uridine <=> H+ + IDP + UMP  (cytosol_0)
   Genes: fig|1390.556.peg.2555

20. ITP:cytidine 5'-phosphotransferase, EC 2.7.1.48
   ITP + Cytidine <=> CMP + H+ + IDP  (cytosol_0)
   Genes: fig|1390.556.peg.2195

21. 5,10-Methylenetetrahydrofolate:dUMP C-methyltransferase, EC 2.1.1.45
   5-10-Methylenetetrahydrofolate + dUMP => dTMP + Dihydrofolate  (cytosol_0)
   Genes: fig|1390.556.peg.2082

22. Thymidylate 5'-phosphohydrolase, EC 3.1.3.35, 3.1.3.5
   H2O + dTMP => Phosphate + Thymidine  (cytosol_0)
   Genes: fig|1390.556.peg.834

23. ATP:thymidine 5'-phosphotransferase, EC 2.7.1.21
   ATP + Thymidine <=> ADP + H+ + dTMP  (cytosol_0)
   Genes: fig|1390.556.peg.3557

24. ATP:dTMP phosphotransferase, EC 2.7.4.12, 2.7.4.13, 2.7.4.9
   ATP + H+ + dTMP <=> ADP + dTDP  (cytosol_0)
   Genes: fig|1390.556.peg.31

25. ATP dTDP phosphotransferase, EC 2.7.4.6
   ATP + dTDP <=> ADP + TTP  (cytosol_0)
   Genes: fig|1390.556.peg.2178

26. ATP dCMP phosphotransferase, EC 2.7.4.14, 2.7.4.25
   ATP + H+ + dCMP <=> ADP + dCDP  (cytosol_0)
   Genes: fig|1390.556.peg.2195

27. NADPH oxidized thioredoxin oxidoreductase, EC 1.6.4.5, 1.8.1.9
   NADPH + H+ + trdox <=> NADP + trdrd  (cytosol_0)
   Genes: fig|1390.556.peg.307 or fig|1390.556.peg.2201 or fig|1390.556.peg.3319 or fig|1390.556.peg.3030

28. 2 Deoxyuridine 5 diphosphate oxidized thioredoxin 2 oxidoreductase, EC 1.17.4.1
   UDP + trdrd => H2O + dUDP + trdox  (cytosol_0)
   Genes: fig|1390.556.peg.1812 and fig|1390.556.peg.1813 and fig|1390.556.peg.1811

29. ATP CDP phosphotransferase, EC 2.7.4.6
   ATP + CDP <=> ADP + CTP  (cytosol_0)
   Genes: fig|1390.556.peg.2178

30. UTP:ammonia ligase(ADP-forming), EC 6.3.4.2
   ATP + NH3 + UTP <=> ADP + Phosphate + CTP + 2 H+  (cytosol_0)
   Genes: fig|1390.556.peg.3567 or fig|1390.556.peg.2763

31. Orotidine 5 phosphate diphosphate phospho alpha D ribosyl transferase, EC 2.4.2.10
   PRPP + Orotate => PPi + H+ + Orotidylic acid  (cytosol_0)
   Genes: fig|1390.556.peg.1621 or fig|1390.556.peg.719

32. orotidine 5 phosphate carboxy lyase UMP forming, EC 4.1.1.23
   H+ + Orotidylic acid => CO2 + UMP  (cytosol_0)
   Genes: fig|1390.556.peg.1620

33. (S)-Dihydroorotate amidohydrolase, EC 3.5.2.3
   H2O + S-Dihydroorotate <=> H+ + N-Carbamoyl-L-aspartate  (cytosol_0)
   Genes: fig|1390.556.peg.1615 or fig|1390.556.peg.3787

34. 2',3'-Cyclic CMP 3'-nucleotidohydrolase, EC 3.1.4.16
   H2O + 2',3'-Cyclic CMP => H+ + 3'-CMP  (cytosol_0)
   Genes: fig|1390.556.peg.834

35. Cytidine-5'-monophosphate phosphohydrolase, EC 3.1.3.5, 3.1.3.91
   H2O + CMP => Phosphate + Cytidine  (cytosol_0)
   Genes: fig|1390.556.peg.834

36. GTP:cytidine 5'-phosphotransferase, EC 2.7.1.-, 2.7.1.48
   GTP + Cytidine <=> GDP + CMP + H+  (cytosol_0)
   Genes: fig|1390.556.peg.2555

37. ATP:cytidine 5'-phosphotransferase, EC 2.7.1.-, 2.7.1.213, 2.7.1.48
   ATP + Cytidine <=> ADP + CMP + H+  (cytosol_0)
   Genes: fig|1390.556.peg.2555

38. UTP:cytidine 5'-phosphotransferase, EC 2.7.1.48
   UTP + Cytidine <=> UDP + CMP + H+  (cytosol_0)
   Genes: fig|1390.556.peg.2555

39. Cytidine aminohydrolase, EC 3.5.4.5
   H2O + H+ + Cytidine => NH3 + Uridine  (cytosol_0)
   Genes: fig|1390.556.peg.2462 or fig|1390.556.peg.2364

40. 2',3'-Cyclic UMP 3'-nucleotidohydrolase, EC 3.1.4.16
   H2O + 2',3'-Cyclic UMP => H+ + 3'-UMP  (cytosol_0)
   Genes: fig|1390.556.peg.834

41. P1 P4 bis5 uridyl tetraphosphate uridylohydrolase, EC 3.6.1.17
   H2O + UppppU => UTP + H+ + UMP  (cytosol_0)
   Genes: fig|1390.556.peg.1201

42. UTP L glutamine amido ligase ADP forming, EC 6.3.4.2
   H2O + ATP + L-Glutamine + UTP => ADP + Phosphate + L-Glutamate + CTP + 2 H+  (cytosol_0)
   Genes: fig|1390.556.peg.3567 or fig|1390.556.peg.2763

43. ATP UDP phosphotransferase, EC 2.7.4.6
   ATP + UDP <=> ADP + UTP  (cytosol_0)
   Genes: fig|1390.556.peg.2178

44. hydrogen carbonate L glutamine amido ligase ADP forming carbamate phosphorylating, EC 6.3.5.5
   H2O + 2 ATP + L-Glutamine + H2CO3 => 2 ADP + Phosphate + L-Glutamate + 2 H+ + Carbamoylphosphate  (cytosol_0)
   Genes: (fig|1390.556.peg.1158 or fig|1390.556.peg.1616) and (fig|1390.556.peg.1617 or fig|1390.556.peg.1159)

45. Carbamoyl-phosphate:L-aspartate carbamoyltransferase, EC 2.1.3.2
   L-Aspartate + Carbamoylphosphate => Phosphate + H+ + N-Carbamoyl-L-aspartate  (cytosol_0)
   Genes: fig|1390.556.peg.1614

46. 5,6-Dihydrothymine:NAD+ oxidoreductase, EC 1.3.1.1
   NAD + Dihydrothymine <=> NADH + H+ + Thymine  (cytosol_0)
   Genes: fig|1390.556.peg.2166

47. 2'-Deoxycytidine 5'-monophosphate phosphohydrolase, EC 3.1.3.-, 3.1.3.5
   H2O + dCMP => Phosphate + Deoxycytidine  (cytosol_0)
   Genes: fig|1390.556.peg.834

48. ATP:deoxycitidine 5'-phosphotransferase, EC 2.7.1.145, 2.7.1.74
   ATP + Deoxycytidine <=> ADP + H+ + dCMP  (cytosol_0)
   Genes: fig|1390.556.peg.16

49. dCMP aminohydrolase, EC 3.5.4.12
   H2O + H+ + dCMP => NH3 + dUMP  (cytosol_0)
   Genes: fig|1390.556.peg.2491

50. Deoxycytidine aminohydrolase, EC 3.5.4.14, 3.5.4.5
   H2O + H+ + Deoxycytidine => NH3 + Deoxyuridine  (cytosol_0)
   Genes: fig|1390.556.peg.2462 or fig|1390.556.peg.2364

Genes: fig|1390.556.peg.2195, fig|1390.556.peg.2178, fig|1390.556.peg.834, fig|1390.556.peg.1620, fig|1390.556.peg.2491, fig|1390.556.peg.1621, fig|1390.556.peg.719, fig|1390.556.peg.1615, fig|1390.556.peg.3787, fig|1390.556.peg.2555, fig|1390.556.peg.16, fig|1390.556.peg.3557, fig|1390.556.peg.2166, fig|1390.556.peg.3541, fig|1390.556.peg.1612, fig|1390.556.peg.3567, fig|1390.556.peg.2763, fig|1390.556.peg.1614, fig|1390.556.peg.1201, fig|1390.556.peg.1158, fig|1390.556.peg.1616, fig|1390.556.peg.1617, fig|1390.556.peg.1159, fig|1390.556.peg.2462, fig|1390.556.peg.3790, fig|1390.556.peg.1719, fig|1390.556.peg.1635, fig|1390.556.peg.2364, fig|1390.556.peg.1811, fig|1390.556.peg.1812, fig|1390.556.peg.1813, fig|1390.556.peg.142, fig|1390.556.peg.2252, fig|1390.556.peg.2044, fig|1390.556.peg.2927, fig|1390.556.peg.31, fig|1390.556.peg.307, fig|1390.556.peg.2201, fig|1390.556.peg.3319, fig|1390.556.peg.3030, fig|1390.556.peg.2082